One subsystem of AGORA2 Yersinia pseudotuberculosis B 7195, a genome-scale metabolic model of Yersinia pseudotuberculosis B 7195, version 2.01: 15 reactions and 13 genes.

- adenosyl-cobyric acid + 1-Aminopropan-2-ol + ATP => Adenosyl cobinamide + ADP + H+ + phosphate in the cytosol. adenosylcobinamide-phosphate synthase (EC 6.3.1.10), encoded by 1324587.3.4195.peg.
- Adenosyl cobinamide + ATP => Adenosyl cobinamide phosphate + ADP + H+ in the cytosol. Adenosyl cobinamide kinase (EC 2.7.1.156), encoded by QZ51_RS08660 or WP_011192464.1 or EL213_RS01900 [WP_002210047.1].
- Adenosyl cobinamide phosphate + GTP + H+ => Adenosine-GDP-cobinamide + Diphosphate in the cytosol. Adenosyl cobinamide phosphate guanyltransferase (EC 2.7.1.156), no gene assigned.
- Adenosine-GDP-cobinamide + N1-(alpha-D-ribosyl)-5,6-dimethylbenzimidazole => Adenosylcobalamin + GMP + H+ in the cytosol. Adenosylcobalamin 5-phosphate synthase (EC 3.1.3.73), no gene assigned.
- Adenosyl cobinamide + GTP => Adenosyl cobinamide phosphate + GDP + H+ in the cytosol. Adenosyl cobinamide kinase (GTP) (EC 2.7.1.156), encoded by EL213_RS01900 [WP_002210047.1] or QZ51_RS08660 or WP_011192464.1.
- ATP + Cobinamide + H+ <=> Adenosyl cobinamide + triphosphate(5-) in the cytosol. Cobinamide adenyltransferase (EC 2.5.1.17), encoded by QZ51_RS09220.
- adenosyl-cobyric acid + D-1-Aminopropan-2-ol O-phosphate + ATP => Adenosyl cobinamide phosphate + ADP + H+ + phosphate in the cytosol. adenosylcobinamide-phosphate synthase (EC 6.3.1.10), encoded by 1324587.3.4195.peg.
- 2 S-Adenosyl-L-methionine + Coproporphyrinogen III => 2 CO2 + 2 5-Deoxyadenosine + 2 L-methionine + Protoporphyrinogen IX in the cytosol. Oxygen Independent coproporphyrinogen-III oxidase (EC 1.3.99.22), encoded by QZ51_RS04940.
- 3 Fumarate + Protoporphyrinogen IX => Protoporphyrin + 3 Succinate in the cytosol. protoporphyrinogen oxidase (anaerobic) (EC 1.3.3.4), encoded by QZ51_RS13905.
- ATP + Cob(I)yrinate a,c diamide + H+ => Adenosyl cobyrinate diamide + triphosphate(5-) in the cytosol. cob(I)yrinic acid a,c-diamide adenosyltransferase (EC 2.5.1.17), encoded by 1324587.3.1939_31.peg.
- N1-(5-Phospho-alpha-D-ribosyl)-5,6-dimethylbenzimidazole + H2O => phosphate + N1-(alpha-D-ribosyl)-5,6-dimethylbenzimidazole in the cytosol. alpha-ribazole 5-phosphate phosphatase (EC 3.1.3.-), encoded by WP_011906392.1.
- S-Adenosyl-L-methionine + Uroporphyrinogen III <=> S-Adenosyl-L-homocysteine + H+ + Precorrin 1 in the cytosol. S adenosyl L methionine uroporphyrinogen III C methyltransferase, encoded by QZ51_RS04745 or QZ51_RS15505.
- S-Adenosyl-L-methionine + Precorrin 1 <=> S-Adenosyl-L-homocysteine + dihydrosirohydrochlorin in the cytosol. S adenosyl L methionine precorrin 1 C methyltransferase, encoded by QZ51_RS15505 or QZ51_RS04745.
- dihydrosirohydrochlorin + NAD+ => H+ + NADH + sirohydrochlorin in the cytosol. sirohydrochlorin dehydrogenase (NAD) (EC 1.3.1.76, 2.1.1.107), encoded by 1324587.3.3268_1.peg or 1324587.3.3268_1.peg or 1324587.3.993_1.peg or 1324587.3.993_1.peg.
- Fe2+ + sirohydrochlorin => 3 H+ + Siroheme in the cytosol. sirohydrochlorin ferrochelatase (EC 2.1.1.107, 1.3.1.76, 4.99.1.4), encoded by QZ51_RS04745 or QZ51_RS15505.

Genes: 1324587.3.4195.peg, QZ51_RS08660, WP_011192464.1, EL213_RS01900, QZ51_RS09220, QZ51_RS04940, 1324587.3.1939_31.peg, QZ51_RS15505, QZ51_RS04745, QZ51_RS13905, WP_011906392.1, 1324587.3.3268_1.peg, 1324587.3.993_1.peg

Subsystem: Vitamin B12 metabolism